P3_C8 (Mvgnu/glyclact): Transport, solvent extrusion
Organism: an organism or community that the file does not name
4 reactions and 3 genes.
The model file names no subsystems; reactions are grouped by the subsystem or pathway that their identifiers have in BiGG, VMH, KEGG or MetaCyc, so a group may be only a fragment of its pathway.

1. Formaldehyde extrusion  pp
   Formaldehyde [cytosol] + H+ [periplasm] => Formaldehyde [periplasm] + H+ [cytosol]
   Genes: BCBOFKEN_03614 or BCBOFKEN_03863

2. Indole 3 acetic acid export  periplasm
   H+ [periplasm] + Indole 3 acetate [cytosol] => H+ [cytosol] + Indole 3 acetate [periplasm]

3. Toluene  transport out via proton antiport  cytosolperiplasm
   H+ [periplasm] + Toluene [cytosol] => H+ [cytosol] + Toluene [periplasm]
   Genes: BCBOFKEN_05102

4. Tetracycline Efflux  MSF
   H+ [periplasm] + Tetracycline [cytosol] => H+ [cytosol] + Tetracycline [periplasm]
   Genes: BCBOFKEN_05102